Path2Models BMID000000140845: Reactions with no subsystem
Organism: Bartonella henselae (strain ATCC 49882 / Houston 1)
13 reactions and 20 genes.

1. succinate:acceptor oxidoreductase, EC 1.3.99.1
   AH2 + fumarate(2-) ⇌ succinate(2-) + an oxidized electron acceptor  (intracellular)
   Genes: BH15770 or BH15780 or BH15790 or BH15800
   KEGG R00412

2. 2-Propyn-1-al:NAD+ oxidoreductase, EC 1.2.1.3
   H2O + prop-2-ynal + NAD(+) ⇌ 2 H(+) + NADH(2-) + propynoate  (intracellular)
   Genes: BH03830
   KEGG R02940

3. pyruvate:NAD+ 2-oxidoreductase (CoA-acetylating), EC 1.2.1.-, 1.2.1.51, 1.2.4.1, 1.8.1.4, 2.3.1.12
   CoA + pyruvate + NAD(+) ⇌ NADH(2-) + CO(2) + acetyl-CoA(4-)  (intracellular)
   Genes: BH05750 or BH05760 or BH05770 or BH05780 or BH16520
   KEGG R00209

4. Acetyl-CoA:carbon-dioxide ligase (ADP-forming), EC 6.4.1.2
   acetyl-CoA(4-) + Carboxybiotin-carboxyl-carrier protein ⇌ malonyl-CoA(5-) + Holo-[carboxylase]  (intracellular)
   Genes: BH00340 or BH08050 or BH08060 or BH16340
   KEGG R04386

5. biotin-carboxyl-carrier-protein:carbon-dioxide ligase (ADP-forming), EC 6.3.4.14
   ATP + bicarbonate + Holo-[carboxylase] ⇌ Carboxybiotin-carboxyl-carrier protein + ADP + phosphate  (intracellular)
   Genes: BH08050 or BH00340 or BH08060 or BH16340
   KEGG R04385

6. 2-Oxoglutarate dehydrogenase complex, EC 1.2.1.52, 1.2.4.2, 1.8.1.4, 2.3.1.61
   CoA + 2-oxoglutarate + NAD(+) ⇌ NADH(2-) + CO(2) + succinyl-CoA(5-)  (intracellular)
   Genes: BH05780 or BH16520 or BH16530 or BH16540
   KEGG R08549

7. 2-oxoglutarate:[dihydrolipoyllysine-residue succinyltransferase]-lipoyllysine 2-oxidoreductase (decarboxylating, acceptor-succinylating), EC 1.2.4.2
   2 H(+) + 2-oxoglutarate + Enzyme N6-(lipoyl)lysine ⇌ CO(2) + [Dihydrolipoyllysine-residue succinyltransferase] S-succinyldihydrolipoyllysine  (intracellular)
   Genes: BH05780 or BH16520 or BH16530 or BH16540
   KEGG R01700

8. 2-Acetolactate pyruvate-lyase (carboxylating), EC 2.2.1.6
   pyruvate + 2-Hydroxyethyl-ThPP ⇌ H(+) + 2-acetyllactate + Thiamine diphosphate  (intracellular)
   Genes: BH10920
   KEGG R03050, R04672

9. citrate hydroxymutase, EC 4.2.1.3
   isocitrate(3-) ⇌ citrate  (intracellular)
   Genes: BH01160
   KEGG R01324

10. citrate oxaloacetate-lyase (forming acetate from the pro-S carboxymethyl group of citrate), EC 4.1.3.6
   citrate ⇌ acetate + oxaloacetate  (intracellular)
   Genes: BH06380
   KEGG R00362

11. BIOMASS_REACTION
   glycine + L-tyrosine zwitterion + L-aspartate(1-) + L-lysinium(1+) + L-threonine zwitterion + L-isoleucine zwitterion + L-leucine zwitterion + L-valine zwitterion + L-argininium(1+) + L-asparagine zwitterion + glutamate(1-) + L-glutamine zwitterion + L-proline + L-histidine zwitterion + L-alanine zwitterion + L-serine + L-cysteine zwitterion + L-methionine zwitterion + L-phenylalanine + L-tryptophan zwitterion + AMP + GMP(3-) + CMP + UMP(2-) + dAMP + dGMP(2-) + dCMP(2-) + dTMP + glycogen + ATP → ADP + phosphate + biomass  (biomass)

12. R07465
   2-iminoacetate + C15815 + L-tyrosine zwitterion ⇌ 4-methyl-5-(2-phosphonatooxyethyl)thiazole(2-)  (intracellular)
   Genes: BH04880
   KEGG R07465

13. R07464
   4-methyl-5-(2-phosphonatooxyethyl)thiazole(2-) ⇌ C15815 + 1-deoxy-D-xylulose 5-phosphate(2-) + L-tyrosine zwitterion  (intracellular)
   Genes: BH04880
   KEGG R07464

Genes: BH15770, BH15780, BH15790, BH15800, BH08050, BH00340, BH08060, BH16340, BH03830, BH10920, BH04880, BH01160, BH05750, BH05760, BH05770, BH05780, BH16520, BH16530, BH16540, BH06380